Fatty acid biosynthesis in Cronobacter sakazakii (strain ATCC BAA-894)
Subsystem of Path2Models BMID000000141300, a genome-scale metabolic model of Cronobacter sakazakii (strain ATCC BAA-894). It holds 43 reactions and 16 genes.
The model assigns no subsystems; reactions are grouped by the KEGG pathway of their KEGG reaction, so a group may be only a fragment of its pathway. Arrows are two-way because the pipeline did not curate directions.

reaction | equation | compartment | EC | gene rule | PMID
MNXR1839_i: R07765 | H(+) + NADH(2-) + (2E)-Octadecenoyl-[acp] ⇌ Octadecanoyl-[acyl-carrier protein] + NAD(+) | intracellular | 1.3.1.93 | ESA_01591 | -
MNXR1835_i: Hexadecanoyl-[acyl-carrier protein]:malonyl-CoA C-acyltransferase(decarboxylating, oxoacyl- and enoyl-reducing) | H(+) + NADH(2-) + trans-Hexadec-2-enoyl-[acp] ⇌ NAD(+) + palmitoyl-[acyl-carrier protein] | intracellular | 1.3.1.9, 2.3.1.86 | ESA_01591 | -
MNXR36453_i: R07762 | CO(2) + 3-Oxostearoyl-[acp] + holo-[acyl-carrier protein] ⇌ carboxyacetyl-[acyl-carrier protein] + palmitoyl-[acyl-carrier protein] | intracellular | 2.3.1.179, 2.3.1.199, 2.3.1.41 | ESA_02249 or ESA_00893 | -
MNXR1836_i: Hexadecanoyl-[acyl-carrier protein:malonyl-CoA C-acyltransferase(decarboxylating, oxoacyl- and enoyl-reducing and thioester-hydrolysing) | H(+) + trans-Hexadec-2-enoyl-[acp] + NADPH ⇌ NADP(+) + palmitoyl-[acyl-carrier protein] | intracellular | 1.3.1.10, 2.3.1.85 | ESA_01591 | -
MNXR192_i: R07763 | H(+) + 3-Oxostearoyl-[acp] + NADPH ⇌ 3-Hydroxyoctadecanoyl-[acp] + NADP(+) | intracellular | 1.1.1.100 | ESA_01294 or ESA_02252 | -
MNXR148_i: R07764 | H2O + (2E)-Octadecenoyl-[acp] ⇌ 3-Hydroxyoctadecanoyl-[acp] | intracellular | 4.2.1.134 | ESA_03161 | -
MNXR190_i: (3R)-3-Hydroxypalmitoyl-[acyl-carrier-protein]:NADP+ oxidoreductase | H(+) + 3-oxopalmitoyl-[acyl-carrier protein] + NADPH ⇌ (3R)-3-Hydroxypalmitoyl-[acyl-carrier protein] + NADP(+) | intracellular | 1.1.1.100, 2.3.1.85, 2.3.1.86 | ESA_01294 or ESA_02252 | -
MNXR146_i: (3R)-3-Hydroxypalmitoyl-[acyl-carrier-protein] hydro-lyase | H2O + trans-Hexadec-2-enoyl-[acp] ⇌ (3R)-3-Hydroxypalmitoyl-[acyl-carrier protein] | intracellular | 2.3.1.85, 2.3.1.86, 4.2.1.59, 4.2.1.61 | ESA_02394 or ESA_03161 | -
MNXR188_i: (3R)-3-Hydroxytetradecanoyl-[acyl-carrier-protein]:NADP+ oxidoreductase | H(+) + 3-Oxotetradecanoyl-[acp] + NADPH ⇌ (3R)-3-Hydroxytetradecanoyl-[acyl-carrier protein] + NADP(+) | intracellular | 1.1.1.100, 2.3.1.85, 2.3.1.86 | ESA_01294 or ESA_02252 | -
MNXR144_i: (3R)-3-Hydroxypalmitoyl-[acyl-carrier-protein] hydro-lyase | H2O + trans-Tetradec-2-enoyl-[acp] ⇌ (3R)-3-Hydroxytetradecanoyl-[acyl-carrier protein] | intracellular | 2.3.1.85, 2.3.1.86, 4.2.1.59, 4.2.1.61 | ESA_02394 or ESA_03161 | -
MNXR186_i: (3R)-3-Hydroxydodecanoyl-[acyl-carrier-protein]:NADP+ oxidoreductase | H(+) + 3-Oxododecanoyl-[acp] + NADPH ⇌ (R)-3-Hydroxydodecanoyl-[acp] + NADP(+) | intracellular | 1.1.1.100, 2.3.1.85, 2.3.1.86 | ESA_01294 or ESA_02252 | -
MNXR142_i: (3R)-3-Hydroxybutanoyl-[acyl-carrier-protein] hydro-lyase | H2O + trans-Dodec-2-enoyl-[acp] ⇌ (R)-3-Hydroxydodecanoyl-[acp] | intracellular | 2.3.1.85, 2.3.1.86, 4.2.1.58, 4.2.1.59, 4.2.1.60, 4.2.1.61 | ESA_02394 or ESA_03161 | -
MNXR185_i: (3R)-3-Hydroxydecanoyl-[acyl-carrier-protein]:NADP+ oxidoreductase | H(+) + 3-Oxodecanoyl-[acp] + NADPH ⇌ (3R)-3-Hydroxydecanoyl-[acyl-carrier protein] + NADP(+) | intracellular | 1.1.1.100, 2.3.1.85, 2.3.1.86 | ESA_01294 or ESA_02252 | -
MNXR141_i: (3R)-3-Hydroxybutanoyl-[acyl-carrier-protein] hydro-lyase | H2O + trans-Dec-2-enoyl-[acp] ⇌ (3R)-3-Hydroxydecanoyl-[acyl-carrier protein] | intracellular | 2.3.1.85, 2.3.1.86, 4.2.1.58, 4.2.1.59, 4.2.1.60, 4.2.1.61 | ESA_02394 or ESA_03161 | -
MNXR196_i: (3R)-3-Hydroxyoctanoyl-[acyl-carrier-protein]:NADP+ oxidoreductase | H(+) + 3-Oxooctanoyl-[acp] + NADPH ⇌ (3R)-3-Hydroxyoctanoyl-[acyl-carrier protein] + NADP(+) | intracellular | 1.1.1.100, 2.3.1.85, 2.3.1.86 | ESA_01294 or ESA_02252 | -
MNXR152_i: (3R)-3-Hydroxybutanoyl-[acyl-carrier-protein] hydro-lyase | H2O + trans-Oct-2-enoyl-[acp] ⇌ (3R)-3-Hydroxyoctanoyl-[acyl-carrier protein] | intracellular | 2.3.1.85, 2.3.1.86, 4.2.1.58, 4.2.1.59, 4.2.1.61 | ESA_02394 or ESA_03161 | -
MNXR195_i: (3R)-3-Hydroxyhexanoyl-[acyl-carrier-protein]:NADP+ oxidoreductase | H(+) + 3-Oxohexanoyl-[acp] + NADPH ⇌ (R)-3-Hydroxyhexanoyl-[acp] + NADP(+) | intracellular | 1.1.1.100, 2.3.1.85, 2.3.1.86 | ESA_01294 or ESA_02252 | -
MNXR151_i: (3R)-3-Hydroxybutanoyl-[acyl-carrier-protein] hydro-lyase | H2O + trans-Hex-2-enoyl-[acp] ⇌ (R)-3-Hydroxyhexanoyl-[acp] | intracellular | 2.3.1.85, 2.3.1.86, 4.2.1.58, 4.2.1.59 | ESA_02394 or ESA_03161 | -
MNXR15709_i: (3R)-3-Hydroxybutanoyl-[acyl-carrier protein]:NADP+ oxidoreductase | H(+) + acetoacetyl-[acyl-carrier protein] + NADPH ⇌ NADP(+) + (3R)-3-Hydroxybutanoyl-[acyl-carrier protein] | intracellular | 1.1.1.100, 2.3.1.85, 2.3.1.86 | ESA_01294 or ESA_02252 | -
MNXR7646_i: (3R)-3-Hydroxybutanoyl-[acyl-carrier-protein] hydro-lyase | H2O + But-2-enoyl-[acyl-carrier protein] ⇌ (3R)-3-Hydroxybutanoyl-[acyl-carrier protein] | intracellular | 4.2.1.58, 4.2.1.59 | ESA_02394 or ESA_03161 | -
MNXR1832_i: Tetradecanoyl-[acyl-carrier protein]:malonyl-CoA C-acyltransferase(decarboxylating, oxoacyl- and enoyl-reducing and thioester-hydrolysing) | H(+) + trans-Tetradec-2-enoyl-[acp] + NADPH ⇌ NADP(+) + myristoyl-[acyl-carrier protein] | intracellular | 1.3.1.10, 2.3.1.85 | ESA_01591 | -
MNXR36129_i: Tetradecanoyl-[acyl-carrier protein]:malonyl-[acyl-carrier-protein] C-acyltransferase (decarboxylating) | CO(2) + 3-oxopalmitoyl-[acyl-carrier protein] + holo-[acyl-carrier protein] ⇌ carboxyacetyl-[acyl-carrier protein] + myristoyl-[acyl-carrier protein] | intracellular | 2.3.1.179, 2.3.1.180, 2.3.1.41, 2.3.1.85, 2.3.1.86 | ESA_02249 or ESA_00893 | -
MNXR36022_i: Acyl-[acyl-carrier-protein]:malonyl-[acyl-carrier-protein] C-acyltransferase (decarboxylating) | acetyl-[acyl-carrier protein] + carboxyacetyl-[acyl-carrier protein] ⇌ acetoacetyl-[acyl-carrier protein] + CO(2) + holo-[acyl-carrier protein] | intracellular | 2.3.1.179, 2.3.1.180, 2.3.1.41, 2.3.1.85, 2.3.1.86 | ESA_01443 or ESA_02254 or ESA_00893 or ESA_02249 | -
MNXR35617_i: acetyl-CoA:[acyl-carrier-protein] S-acetyltransferase | CoA + acetyl-[acyl-carrier protein] ⇌ acetyl-CoA(4-) + holo-[acyl-carrier protein] | intracellular | 2.3.1.179, 2.3.1.180, 2.3.1.38, 2.3.1.41, 2.3.1.85, 2.3.1.86 | ESA_01443 or ESA_02254 | -
MNXR54913_i: dodecanoyl-[acyl-carrier-protein]:malonyl-[acyl-carrier-protein] C-acyltransferase (decarboxylating) | CO(2) + 3-Oxotetradecanoyl-[acp] + holo-[acyl-carrier protein] ⇌ carboxyacetyl-[acyl-carrier protein] + a dodecanoyl-[acp] | intracellular | 2.3.1.179, 2.3.1.180, 2.3.1.41, 2.3.1.85, 2.3.1.86 | ESA_02249 or ESA_00893 | -
MNXR55308_i: Dodecanoyl-[acyl-carrier protein]:malonyl-CoA C-acyltransferase(decarboxylating, oxoacyl- and enoyl-reducing) | H(+) + NADH(2-) + trans-Dodec-2-enoyl-[acp] ⇌ a dodecanoyl-[acp] + NAD(+) | intracellular | 1.3.1.9, 2.3.1.86 | ESA_01591 | -
MNXR55309_i: Dodecanoyl-[acyl-carrier protein]: malonyl-CoA C-acyltransferase(decarboxylating, oxoacyl- and enoyl-reducing and thioester-hydrolysing) | H(+) + trans-Dodec-2-enoyl-[acp] + NADPH ⇌ NADP(+) + a dodecanoyl-[acp] | intracellular | 1.3.1.10, 2.3.1.85 | ESA_01591 | -
MNXR1826_i: Decanoyl-[acyl-carrier protein]:malonyl-CoA C-acyltransferase(decarboxylating, oxoacyl- and enoyl-reducing and thioester-hydrolysing) | H(+) + trans-Dec-2-enoyl-[acp] + NADPH ⇌ decanoyl-[acyl-carrier protein] + NADP(+) | intracellular | 1.3.1.10, 2.3.1.85 | ESA_01591 | -
MNXR36128_i: Decanoyl-[acyl-carrier protein]:malonyl-[acyl-carrier-protein] C-acyltransferase (decarboxylating) | CO(2) + 3-Oxododecanoyl-[acp] + holo-[acyl-carrier protein] ⇌ decanoyl-[acyl-carrier protein] + carboxyacetyl-[acyl-carrier protein] | intracellular | 2.3.1.179, 2.3.1.180, 2.3.1.41, 2.3.1.85, 2.3.1.86 | ESA_02249 or ESA_00893 | -
MNXR1825_i: Decanoyl-[acyl-carrier protein]:malonyl-CoA C-acyltransferase(decarboxylating, oxoacyl- and enoyl-reducing) | H(+) + NADH(2-) + trans-Dec-2-enoyl-[acp] ⇌ decanoyl-[acyl-carrier protein] + NAD(+) | intracellular | 1.3.1.9, 2.3.1.86 | ESA_01591 | -
MNXR1831_i: Tetradecanoyl-[acyl-carrier protein]:malonyl-CoA C-acyltransferase(decarboxylating, oxoacyl- and enoyl-reducing) | H(+) + NADH(2-) + trans-Tetradec-2-enoyl-[acp] ⇌ myristoyl-[acyl-carrier protein] + NAD(+) | intracellular | 1.3.1.9, 2.3.1.86 | ESA_01591 | -
MNXR1847_i: Octanoyl-[acyl-carrier protein]:malonyl-CoA C-acyltransferase(decarboxylating, oxoacyl- and enoyl-reducing) | H(+) + NADH(2-) + trans-Oct-2-enoyl-[acp] ⇌ NAD(+) + octanoyl-[acyl-carrier protein] | intracellular | 1.3.1.9, 2.3.1.86 | ESA_01591 | -
MNXR1845_i: Hexanoyl-[acyl-carrier protein]:malonyl-CoA C-acyltransferase(decarboxylating, oxoacyl- and enoyl-reducing) | H(+) + NADH(2-) + trans-Hex-2-enoyl-[acp] ⇌ Hexanoyl-[acp] + NAD(+) | intracellular | 1.3.1.9, 2.3.1.86 | ESA_01591 | -
MNXR36126_i: hexanoyl-[acyl-carrier protein]:malonyl-[acyl-carrier-protein] C-acyltransferase (decarboxylating) | CO(2) + 3-Oxooctanoyl-[acp] + holo-[acyl-carrier protein] ⇌ carboxyacetyl-[acyl-carrier protein] + Hexanoyl-[acp] | intracellular | 2.3.1.179, 2.3.1.180, 2.3.1.41, 2.3.1.85, 2.3.1.86 | ESA_02249 or ESA_00893 | -
MNXR1846_i: Hexanoyl-[acyl-carrier protein]:oxoacyl- and enoyl-reducing and thioester-hydrolysing) | H(+) + trans-Hex-2-enoyl-[acp] + NADPH ⇌ Hexanoyl-[acp] + NADP(+) | intracellular | 1.3.1.10, 2.3.1.85 | ESA_01591 | -
MNXR1848_i: Octanoyl-[acyl-carrier protein]:malonyl-CoA C-acyltransferase(decarboxylating, oxoacyl- and enoyl-reducing and thioester-hydrolysing) | H(+) + trans-Oct-2-enoyl-[acp] + NADPH ⇌ NADP(+) + octanoyl-[acyl-carrier protein] | intracellular | 1.3.1.10, 2.3.1.85 | ESA_01591 | -
MNXR1844_i: Butyryl-[acyl-carrier protein]:malonyl-CoA C-acyltransferase(decarboxylating, oxoacyl- and enoyl-reducing and thioester-hydrolysing) | H(+) + But-2-enoyl-[acyl-carrier protein] + NADPH ⇌ Butyryl-[acp] + NADP(+) | intracellular | 1.3.1.10 | ESA_01591 | -
MNXR36125_i: butyryl-[acyl-carrier protein]:malonyl-[acyl-carrier-protein] C-acyltransferase (decarboxylating) | CO(2) + 3-Oxohexanoyl-[acp] + holo-[acyl-carrier protein] ⇌ carboxyacetyl-[acyl-carrier protein] + Butyryl-[acp] | intracellular | 2.3.1.179, 2.3.1.180, 2.3.1.41, 2.3.1.85, 2.3.1.86 | ESA_02249 or ESA_00893 | -
MNXR1843_i: Butyryl-[acyl-carrier protein]:malonyl-CoA C-acyltransferase(decarboxylating, oxoacyl- and enoyl-reducing) | H(+) + NADH(2-) + But-2-enoyl-[acyl-carrier protein] ⇌ Butyryl-[acp] + NAD(+) | intracellular | 1.3.1.9, 2.3.1.86 | ESA_01591 | -
MNXR36127_i: Octanoyl-[acyl-carrier protein]:malonyl-[acyl-carrier-protein] C-acyltransferase (decarboxylating) | CO(2) + 3-Oxodecanoyl-[acp] + holo-[acyl-carrier protein] ⇌ carboxyacetyl-[acyl-carrier protein] + octanoyl-[acyl-carrier protein] | intracellular | 2.3.1.179, 2.3.1.180, 2.3.1.41, 2.3.1.85, 2.3.1.86 | ESA_02249 or ESA_00893 | -
MNXR35619_i: Malonyl-CoA:[acyl-carrier-protein] S-malonyltransferase | CoA + carboxyacetyl-[acyl-carrier protein] ⇌ malonyl-CoA(5-) + holo-[acyl-carrier protein] | intracellular | 2.3.1.0, 2.3.1.39, 2.3.1.85, 2.3.1.86 | ESA_02253 | -
MNXR358_i: Acetyl-CoA:carbon-dioxide ligase (ADP-forming) | H(+) + malonyl-CoA(5-) + ADP + phosphate ⇌ acetyl-CoA(4-) + ATP + bicarbonate | intracellular | 6.4.1.2 | ESA_00900 or ESA_03156 or ESA_03644 or ESA_03645 | -
MNXR2003_i: Palmitate:CoA ligase (AMP-forming) | diphosphate(3-) + AMP + palmitoyl-CoA ⇌ palmitate + CoA + ATP | intracellular | 6.2.1.12, 6.2.1.3 | ESA_01455 or MetaCyc_GJ80_1450_MONOMER | -